MetaCyc:2-carboxy-1,4-naphthoquinol biosynthesis in Arabidopsis thaliana
Subsystem of Model Exported from COBRA Toolbox (emilpaulitz/PCM), a genome-scale metabolic model of Arabidopsis thaliana. It holds 7 reactions and 6 genes.

reaction | equation | compartment | EC | gene rule | PMID
R01717: chorismate hydroxymutase | 2 H+, proton + Chorismate ⇌ Isochorismate | chloroplast | 5.4.4.2 | ICS2 or EDS16 | -
R08165: 2-succinyl-5-enolpyruvyl-6-hydroxy-3-cyclohexene-1-carboxylate synthase | alpha-Ketoglutarate, 2-Oxoglutarate + 2 H+, proton + Isochorismate → CO2, carbon dioxide + 2-Succinyl-5-enolpyruvyl-6-hydroxy-3-cyclohexene-1-carboxylate | chloroplast | 2.2.1.9 | At1g68890/At1g68900 | -
R08166: 2-succinyl-6-hydroxy-2,4-cyclohexadiene-1-carboxylate synthase | 2-Succinyl-5-enolpyruvyl-6-hydroxy-3-cyclohexene-1-carboxylate → Pyruvate + H+, proton + (1R,6R)-6-Hydroxy-2-succinylcyclohexa-2,4-diene-1-carboxylate | chloroplast | 4.2.99.20 | At1g68890/At1g68900 | -
R04030: O-succinylbenzoate:CoA ligase (AMP-forming) | Adenosine 5-triphosphate + Coenzyme A + 3 H+, proton + 2-Succinylbenzoate → Diphosphate, Pyrophosphate + Adenosine 5-monophosphate + 2-Succinylbenzoyl-CoA | chloroplast | 6.2.1.26 | AAE14 | -
R07263: 4-(2-carboxyphenyl)-4-oxobutanoyl-CoA dehydratase (cyclizing) | 2-Succinylbenzoyl-CoA → H2O, water + 1,4-Dihydroxy-2-naphthoyl-CoA | chloroplast | 4.1.3.36 | GRMZM2G060156_T01.CDS or GRMZM2G060156_T02.CDS | -
R07262: 1,4-dihydroxy-2-naphthoyl-CoA hydrolase | H2O, water + 1,4-Dihydroxy-2-naphthoyl-CoA ⇌ Coenzyme A + 4 H+, proton + 1,4-Dihydroxy-2-naphthoate | chloroplast | 3.1.2.28 | unknown gene | -
R04031: (1R,6R)-6-hydroxy-2-succinylcyclohexa-2,4-diene-1-carboxylate hydrolyase (2-succinylbenzoate-forming) | (1R,6R)-6-Hydroxy-2-succinylcyclohexa-2,4-diene-1-carboxylate → H2O, water + 2-Succinylbenzoate | chloroplast | 4.2.1.113 | At1g68890/At1g68900 | -

Genes: ICS2, EDS16, At1g68890/At1g68900, AAE14, GRMZM2G060156_T01.CDS, GRMZM2G060156_T02.CDS